Membrane Lipid Metabolism in an organism or community that the file does not name
Subsystem of JX_bin_19_pep (JianfengLiu1/Biohydrogen_GEMs_iMeta), a genome-scale metabolic model of an organism or community that the file does not name. It holds 13 reactions and 7 genes.
The model file names no subsystems; reactions are grouped by the subsystem or pathway that their identifiers have in BiGG, VMH, KEGG or MetaCyc, so a group may be only a fragment of its pathway.

1. Acetyl-CoA acyltransferase (hexadecanoyl-CoA), (r)
   3-Oxooctadecanoyl-CoA + CoA ⇌ Acetyl-CoA + Palmitoyl-CoA (n-C16:0CoA)  (cytosol)

2. Acetyl-CoA C-acetyltransferase, EC 2.3.1.9
   2 Acetyl-CoA ⇌ Acetoacetyl-CoA + CoA  (cytosol)
   Genes: JX_bin_19_GM001199

3. Acetyl-CoA carboxylase, EC 6.4.1.2
   Acetyl-CoA + ATP + Bicarbonate → ADP + H+ + Malonyl CoA + Phosphate  (cytosol)
   Genes: JX_bin_19_GM000067

4. Acyl-CoA dehydrogenase (hexadecanoyl-CoA), EC 1.3.3.6, 1.3.8.7, 1.3.8.8, 1.3.8.9, 1.3.99.-, 1.3.99.3
   FAD + Palmitoyl-CoA (n-C16:0CoA) ⇌ FADH2 + Trans-Hexadec-2-enoyl-CoA  (cytosol)

5. 3-cis-2-trans-enoyl-CoA isomerase, EC 5.3.3.8
   Hexadecenoyl-CoA (n-C16:1CoA) ⇌ Trans-Hexadec-2-enoyl-CoA  (cytosol)
   Genes: JX_bin_19_GM001198

6. 3-cis-2-trans-enoyl-CoA isomerase, EC 5.3.3.8
   Tetradecenoyl-CoA (n-C14:1CoA) ⇌ Trans-Tetradec-2-enoyl-CoA  (cytosol)
   Genes: JX_bin_19_GM001198

7. 3-cis-2-trans-enoyl-CoA isomerase, EC 5.3.3.8
   Octadecenoyl-CoA (n-C18:1CoA) ⇌ Trans-Octadec-2-enoyl-CoA  (cytosol)
   Genes: JX_bin_19_GM001198

8. 3-hydroxyacyl-CoA dehydratase (3-hydroxyoctadecanoyl-CoA), EC 4.2.1.134, 4.2.1.17
   (S)-3-Hydroxyoctadecanoyl-CoA ⇌ H2O + Trans-Octadec-2-enoyl-CoA  (cytosol)
   Genes: JX_bin_19_GM001198

9. 3-hydroxyacyl-CoA dehydratase (3-hydroxybutanoyl-CoA), EC 4.2.1.150, 4.2.1.17, 4.2.1.55
   (S)-3-Hydroxybutanoyl-CoA ⇌ Crotonoyl-CoA + H2O  (cytosol)
   Genes: JX_bin_19_GM001198

10. Acyl-CoA dehydrogenase (butanoyl-CoA)
   Crotonoyl-CoA + FADH2 → Butanoyl-CoA + FAD  (cytosol)
   Genes: JX_bin_19_GM001194 or JX_bin_19_GM001195 or JX_bin_19_GM001196

11. Acyl-CoA dehydrogenase (butanoyl-CoA), EC 1.3.3.6, 1.3.8.1, 1.3.8.7, 1.3.99.-, 1.3.99.3
   Butanoyl-CoA + FAD → Crotonoyl-CoA + FADH2  (cytosol)

12. 3-hydroxyacyl-CoA dehydrogenase (acetoacetyl-CoA), EC 1.1.1.35
   (S)-3-Hydroxybutanoyl-CoA + NAD+ → Acetoacetyl-CoA + H+ + NADH  (cytosol)
   Genes: JX_bin_19_GM001197

13. 3-hydroxyacyl-CoA dehydrogenase (3-oxooctadecanoyl-CoA), peroxisomal, EC 1.1.1.35
   3-Oxooctadecanoyl-CoA + H+ + NADH ⇌ (S)-3-Hydroxyoctadecanoyl-CoA + NAD+  (cytosol)